stearate biosynthesis III (fungi) in an organism or community that the file does not name
Subsystem of filtered-Reactions.tbl (DriesClose/Validation-PaRMMoSaHN), a genome-scale metabolic model of an organism or community that the file does not name. It holds 28 reactions and 7 genes.

reaction | equation | compartment | EC | gene rule | PMID
Butyryl-[acyl-carrier protein]:malonyl-CoA C-acyltransferase(decarboxylating, oxoacyl- and enoyl-reducing) | H+ + NADH + But-2-enoyl-[acyl-carrier protein] → NAD + Butyryl-ACP | cytosol | 1.3.1.9 | KDHFCO_02875 or KDHFCO_09475 | -
butyryl-[acyl-carrier protein]:malonyl-[acyl-carrier-protein] C-acyltransferase (decarboxylating) | H+ + Butyryl-ACP + Malonyl-acyl-carrierprotein- → CO2 + 3-Oxohexanoyl-[acp] + ACP | cytosol | 2.3.1.180 | KDHFCO_09245 or KDHFCO_09265 or KDHFCO_09475 | -
(3R)-3-Hydroxyhexanoyl-[acyl-carrier-protein]:NADP+ oxidoreductase | NADP + D-3-Hydroxyhexanoyl-[acp] ⇌ H+ + NADPH + 3-Oxohexanoyl-[acp] | cytosol | 2.3.1.86 | KDHFCO_09475 | -
acetyl-CoA:[acyl-carrier-protein] S-acetyltransferase | Acetyl-CoA + ACP ⇌ CoA + Acetyl-ACP | cytosol | 2.3.1.180 | KDHFCO_09265 or KDHFCO_09475 | -
Acyl-[acyl-carrier-protein]:malonyl-[acyl-carrier-protein] C-acyltransferase (decarboxylating) | H+ + Malonyl-acyl-carrierprotein- + Acetyl-ACP → CO2 + Acetoacetyl-ACP + ACP | cytosol | 2.3.1.180 | KDHFCO_09245 or KDHFCO_09265 or KDHFCO_09475 | -
(3R)-3-Hydroxybutanoyl-[acyl-carrier protein]:NADP+ oxidoreductase | NADP + (R)-3-Hydroxybutanoyl-[acyl-carrier protein] ⇌ H+ + NADPH + Acetoacetyl-ACP | cytosol | 2.3.1.86 | KDHFCO_09475 | -
Malonyl-CoA:[acyl-carrier-protein] S-malonyltransferase | Malonyl-CoA + ACP → CoA + Malonyl-acyl-carrierprotein- | cytosol | 2.3.1.39 | KDHFCO_09255 or KDHFCO_09475 | -
Octanoyl-[acyl-carrier protein]:malonyl-[acyl-carrier-protein] C-acyltransferase (decarboxylating) | H+ + Octanoyl-ACP + Malonyl-acyl-carrierprotein- → CO2 + 3-oxodecanoyl-acp + ACP | cytosol | 2.3.1.180 | KDHFCO_09245 or KDHFCO_09265 or KDHFCO_09475 | -
(3R)-3-Hydroxydecanoyl-[acyl-carrier-protein]:NADP+ oxidoreductase | H+ + NADPH + 3-oxodecanoyl-acp → NADP + (R)-3-Hydroxydecanoyl-[acyl-carrier protein] | cytosol | 2.3.1.86 | KDHFCO_09475 | -
(3R)-3-Hydroxybutanoyl-[acyl-carrier-protein] hydro-lyase | (R)-3-Hydroxydecanoyl-[acyl-carrier protein] ⇌ H2O + (2E)-Decenoyl-[acp] | cytosol | 4.2.1.59, 4.2.1.58, 4.2.1.60, 4.2.1.61 | KDHFCO_02870 or KDHFCO_09235 or KDHFCO_09475 | -
Decanoyl-[acyl-carrier protein]:malonyl-CoA C-acyltransferase(decarboxylating, oxoacyl- and enoyl-reducing) | H+ + NADH + (2E)-Decenoyl-[acp] → NAD + Decanoyl-ACP | cytosol | 1.3.1.9 | KDHFCO_02875 or KDHFCO_09475 | -
Decanoyl-[acyl-carrier protein]:malonyl-[acyl-carrier-protein] C-acyltransferase (decarboxylating) | H+ + Decanoyl-ACP + Malonyl-acyl-carrierprotein- → CO2 + 3-oxododecanoyl-acp + ACP | cytosol | 2.3.1.180 | KDHFCO_09245 or KDHFCO_09265 or KDHFCO_09475 | -
(3R)-3-Hydroxydodecanoyl-[acyl-carrier-protein]:NADP+ oxidoreductase | NADP + D-3-Hydroxydodecanoyl-[acp] ⇌ H+ + NADPH + 3-oxododecanoyl-acp | cytosol | 2.3.1.86 | KDHFCO_09475 | -
Tetradecanoyl-[acyl-carrier protein]:malonyl-[acyl-carrier-protein] C-acyltransferase (decarboxylating) | H+ + Myristoyl-ACP + Malonyl-acyl-carrierprotein- → CO2 + 3-oxohexadecanoyl-acp + ACP | cytosol | 2.3.1.180 | KDHFCO_09245 or KDHFCO_09265 or KDHFCO_09475 | -
(3R)-3-Hydroxypalmitoyl-[acyl-carrier-protein]:NADP+ oxidoreductase | NADP + R-3-hydroxypalmitoyl-acyl-carrierprotein- ⇌ H+ + NADPH + 3-oxohexadecanoyl-acp | cytosol | 2.3.1.86 | KDHFCO_09475 | -
dodecanoyl-[acyl-carrier-protein]:malonyl-[acyl-carrier-protein] C-acyltransferase (decarboxylating) | H+ + Dodecanoyl-ACP + Malonyl-acyl-carrierprotein- → CO2 + 3-oxotetradecanoyl-acp + ACP | cytosol | 2.3.1.180 | KDHFCO_09245 or KDHFCO_09265 or KDHFCO_09475 | -
(3R)-3-Hydroxytetradecanoyl-[acyl-carrier-protein]:NADP+ oxidoreductase | NADP + HMA ⇌ H+ + NADPH + 3-oxotetradecanoyl-acp | cytosol | 2.3.1.86 | KDHFCO_09475 | -
hexanoyl-[acyl-carrier protein]:malonyl-[acyl-carrier-protein] C-acyltransferase (decarboxylating) | H+ + Hexanoyl-ACP + Malonyl-acyl-carrierprotein- → CO2 + 3-oxooctanoyl-acp + ACP | cytosol | 2.3.1.180 | KDHFCO_09245 or KDHFCO_09265 or KDHFCO_09475 | -
(3R)-3-Hydroxyoctanoyl-[acyl-carrier-protein]:NADP+ oxidoreductase | NADP + (R)-3-Hydroxyoctanoyl-[acyl-carrier protein] ⇌ H+ + NADPH + 3-oxooctanoyl-acp | cytosol | 2.3.1.86 | KDHFCO_09475 | -
Dodecanoyl-[acyl-carrier protein]:malonyl-CoA C-acyltransferase(decarboxylating, oxoacyl- and enoyl-reducing) | H+ + NADH + (2E)-Dodecenoyl-[acp] → NAD + Dodecanoyl-ACP | cytosol | 1.3.1.9 | KDHFCO_02875 or KDHFCO_09475 | -
(3R)-3-Hydroxybutanoyl-[acyl-carrier-protein] hydro-lyase | D-3-Hydroxyhexanoyl-[acp] ⇌ H2O + (2E)-Hexenoyl-[acp] | cytosol | 4.2.1.59, 4.2.1.58, 4.2.1.60, 4.2.1.61 | KDHFCO_02870 or KDHFCO_09235 or KDHFCO_09475 | -
Hexanoyl-[acyl-carrier protein]:malonyl-CoA C-acyltransferase(decarboxylating, oxoacyl- and enoyl-reducing) | H+ + NADH + (2E)-Hexenoyl-[acp] → NAD + Hexanoyl-ACP | cytosol | 1.3.1.9 | KDHFCO_02875 or KDHFCO_09475 | -
(3R)-3-Hydroxypalmitoyl-[acyl-carrier-protein] hydro-lyase | R-3-hydroxypalmitoyl-acyl-carrierprotein- ⇌ H2O + (2E)-Hexadecenoyl-[acp] | cytosol | 4.2.1.59, 4.2.1.58, 4.2.1.60, 4.2.1.61 | KDHFCO_02870 or KDHFCO_09235 or KDHFCO_09475 | -
Hexadecanoyl-[acyl-carrier protein]:malonyl-CoA C-acyltransferase(decarboxylating, oxoacyl- and enoyl-reducing) | H+ + NADH + (2E)-Hexadecenoyl-[acp] → NAD + hexadecanoyl-acp | cytosol | 1.3.1.9 | KDHFCO_02875 or KDHFCO_09475 | -
(3R)-3-Hydroxybutanoyl-[acyl-carrier-protein] hydro-lyase | (R)-3-Hydroxyoctanoyl-[acyl-carrier protein] → H2O + (2E)-Octenoyl-[acp] | cytosol | 4.2.1.59, 4.2.1.58, 4.2.1.60, 4.2.1.61 | KDHFCO_02870 or KDHFCO_09235 or KDHFCO_09475 | -
Octanoyl-[acyl-carrier protein]:malonyl-CoA C-acyltransferase(decarboxylating, oxoacyl- and enoyl-reducing) | H+ + NADH + (2E)-Octenoyl-[acp] → NAD + Octanoyl-ACP | cytosol | 1.3.1.9 | KDHFCO_02875 or KDHFCO_09475 | -
(3R)-3-Hydroxypalmitoyl-[acyl-carrier-protein] hydro-lyase | HMA ⇌ H2O + (2E)-Tetradecenoyl-[acp] | cytosol | 4.2.1.59, 4.2.1.58, 4.2.1.60, 4.2.1.61 | KDHFCO_02870 or KDHFCO_09235 or KDHFCO_09475 | -
Tetradecanoyl-[acyl-carrier protein]:malonyl-CoA C-acyltransferase(decarboxylating, oxoacyl- and enoyl-reducing) | H+ + NADH + (2E)-Tetradecenoyl-[acp] → NAD + Myristoyl-ACP | cytosol | 1.3.1.9 | KDHFCO_02875 or KDHFCO_09475 | -